Atrazine degradation in Lactobacillus jensenii
Subsystem of Lactobacillus jensenii strain SNUV360 (Tjmoutinho/Lactobacillus), a genome-scale metabolic model of Lactobacillus jensenii. It holds 4 reactions and 3 genes.
The model file names no subsystems; reactions are grouped by the subsystem or pathway that their identifiers have in BiGG, VMH, KEGG or MetaCyc, so a group may be only a fragment of its pathway.

reaction | equation | compartment | EC | gene rule | PMID
rxn04779_c: rxn04779 | H2O + H+ + Cyromazine ⇌ NH3 + N-Cyclopropylammeline | cytosol | 3.5.4.- | 109790__SBML_DOT!SBML_DOT__peg_._293 | -
rxn04780_c: rxn04780 | H2O + H+ + N-Cyclopropylammeline ⇌ NH3 + N-Cyclopropylammelide | cytosol | 3.5.4.- | 109790__SBML_DOT!SBML_DOT__peg_._293 | -
rxn04781_c: rxn04781 | H2O + H+ + N-Cyclopropylammelide ⇌ Cyanuric acid + Cyclopropylamine | cytosol | 3.5.4.- | 109790__SBML_DOT!SBML_DOT__peg_._293 | -
rxn03849_c: biuret amidohydrolase | H2O + Biuret ⇌ NH3 + Allophanate | cytosol | 3.5.1.84 | 109790__SBML_DOT!SBML_DOT__peg_._1177 or 109790__SBML_DOT!SBML_DOT__peg_._1354 | -